Galactose metabolism in Bifidobacterium adolescentis
Subsystem of Bifidobacterium_adolescentis (ChildrenGutMicrobialGEMs), a genome-scale metabolic model of Bifidobacterium adolescentis. It holds 11 reactions.

reaction | equation | compartment | EC | gene rule | PMID
ATP:D-tagatose-6-phosphate 1-phosphotransferase | ATP + D-Tagatose 6-phosphate ⇌ ADP + D-Tagatose 1,6-biphosphate | cytosol | 2.7.1.11 | - | -
UDPglucose 4-epimerase | UDP-glucose ⇌ UDP-galactose | cytosol | 5.1.3.2 | - | -
UDP-D-galactopyranose furanomutase | UDP-galactose ⇌ UDP-D-galacto-1,4-furanose | cytosol | 5.4.99.9 | - | -
UTP:alpha-D-hexose-1-phosphate uridylyltransferase | D-Galactose 1-phosphate + UTP ⇌ PPi + UDP-galactose | cytosol | 2.7.7.10 | - | -
rxn03838 | H2O + Manninotriose → Melibiose + Galactose | cytosol | 3.2.1.22 | - | -
ATP:D-galactose 1-phosphotransferase | ATP + Galactose ⇌ ADP + D-Galactose 1-phosphate | cytosol | 2.7.1.6 | - | -
alpha-D-Glucoside glucohydrolase | H2O + Melibiose ⇌ D-Glucose + Galactose | cytosol | 3.2.1.20 | - | -
a-galactosidase (stachyose) | H2O + Stachyose → Melitose + Galactose | cytosol | 3.2.1.22 | - | -
Raffinose fructohydrolase | H2O + Melitose → Melibiose + D-Fructose | cytosol | 3.2.1.26 | - | -
Raffinose galactohydrolase | H2O + Melitose → Galactose + Sucrose | cytosol | 3.2.1.22 | - | -
alpha-D-Glucoside glucohydrolase | H2O + Sucrose → D-Fructose + D-Glucose | cytosol | 3.2.1.10 | - | -